SRR9219969.asm1 (Gibbons-Lab/2021_microbiome_course_data): Nucleotides and nucleic acids
Organism: an organism or community that the file does not name
5 reactions and 5 genes.
The model file names no subsystems; reactions are grouped by the subsystem or pathway that their identifiers have in BiGG, VMH, KEGG or MetaCyc, so a group may be only a fragment of its pathway.

reaction | equation | compartment | EC | gene rule | PMID
3  nucleotidase  guanosine 3  phosphate | Guanosine 3 phosphate + H2O <-> Guanosine + Phosphate | cytosol | 3.1.3.6 | k141_165_77 | -
Deoxycytidine kinase | ATP + Deoxycytidine -> ADP + DCMP + H+ | cytosol | 2.7.1.145, 2.7.1.213, 2.7.1.74 | k141_61_8 | -
Phosphoribosylformylglycinamidine synthase | ATP + N2-Formyl-N1-(5-phospho-D-ribosyl)glycinamide + L-Glutamine + H2O -> ADP + 2-(Formamido)-N1-(5-phospho-D-ribosyl)acetamidine + L-Glutamate + 2 H+ + Phosphate | cytosol | 6.3.5.3 | k141_130_16 | -
Phosphoribosylaminoimidazole synthetase | ATP + 2-(Formamido)-N1-(5-phospho-D-ribosyl)acetamidine -> ADP + 5-amino-1-(5-phospho-D-ribosyl)imidazole + H+ + Phosphate | cytosol | 6.3.3.1 | k141_106_218 | -
Uricase | 2 H2O + O2 + Urate -> Allantoin + CO2 + Hydrogen peroxide | cytosol | 1.7.3.3 | k141_35_62 | -